output_orthofinder_from_CFT073 (PaulineGHG/aucomana): 2,3-dihydroxybenzoate biosynthesis
Organism: an organism or community that the file does not name
3 reactions and 3 genes.

- chorismate <=> isochorismate in the cytosol. Menaquinone-specific isochorismate synthase, encoded by SF2344.
- H2O + isochorismate => pyruvate + (2S,3S)-2,3-dihydroxy-2,3-dihydrobenzoate in the cytosol. Isochorismatase, encoded by SF0509.
- (2S,3S)-2,3-dihydroxy-2,3-dihydrobenzoate + NAD+ => 2,3-dihydroxybenzoate + NADH + H+ in the cytosol. 2,3-dihydro-2,3-dihydroxybenzoate dehydrogenase, encoded by SF0510.